# Sulfur metabolism - Clostridium botulinum A Hall
KEGG pathway cbh00920
Organism: Clostridium botulinum A Hall (Prokaryotes > Bacteria > Clostridia > Clostridium)
Projected from a reference pathway through KEGG orthologs, so not all of it need apply to this organism.
Only part of this genome's gene assignments is listed here.
Class: Metabolism > Energy metabolism

Cysteine biosynthesis, serine => cysteine (module M00021, complete in this genome):
1. L-Serine => O-Acetyl-L-serine. L-Serine + Acetyl-CoA <=> O-Acetyl-L-serine + CoA (R00586, EC 2.3.1.30). Catalysed by serine O-acetyltransferase: cysE (CLC_0262).
2. O-Acetyl-L-serine + Hydrogen sulfide => L-Cysteine. O-Acetyl-L-serine + Hydrogen sulfide <=> L-Cysteine + Acetate (R00897, EC 2.5.1.47). Catalysed by cysteine synthase: cysK-1 (CLC_0261), CLC_0780, cysK-2 (CLC_1222).

Further reactions:
Sulfite <=> Hydrogen sulfide. Hydrogen sulfide + 3 NADP+ + 3 H2O <=> Sulfite + 3 NADPH + 3 H+ (R00858, EC 1.8.1.2). Catalysed by anaerobic sulfite reductase subunit C: arsC (CLC_1015); anaerobic sulfite reductase subunit A: asrA (CLC_1013); anaerobic sulfite reductase subunit B: asrB (CLC_1014).
3'-Phosphoadenylyl sulfate => Adenylyl sulfate. 3'-Phosphoadenylyl sulfate + H2O <=> Adenylyl sulfate + Orthophosphate (R00508, EC 3.1.3.7). Catalysed by bifunctional oligoribonuclease and PAP phosphatase NrnA: CLC_2263.
Sulfite <=> Hydrogen sulfide. Sulfite + 3 NADH + 3 H+ <=> Hydrogen sulfide + 3 NAD+ + 3 H2O (R10146). Catalysed by anaerobic sulfite reductase subunit C: arsC; anaerobic sulfite reductase subunit A: asrA; anaerobic sulfite reductase subunit B: asrB.
Thiosulfate => Sulfite. Thiosulfate + Cyanide ion <=> Sulfite + Thiocyanate (R01931, EC 2.8.1.1). Catalysed by thiosulfate/3-mercaptopyruvate sulfurtransferase: CLC_0848.
L-Homoserine => O-Succinyl-L-homoserine. Succinyl-CoA + L-Homoserine <=> CoA + O-Succinyl-L-homoserine (R01777, EC 2.3.1.46). Catalysed by homoserine O-succinyltransferase/O-acetyltransferase: metA (CLC_1818).

Modules complete in this genome:
Cysteine biosynthesis, serine => cysteine (M00021)
